Model Exported from COBRA Toolbox (duartetorreserick/Genome-scale_metabolic_reconstruction): superpathway of purine nucleotides de novo biosynthesis II
Organism: an organism or community that the file does not name
17 reactions and 27 genes.
The model file names no subsystems; reactions are grouped by the subsystem or pathway that their identifiers have in BiGG, VMH, KEGG or MetaCyc, so a group may be only a fragment of its pathway.

1. 5'-Phosphoribosylformylglycinamide:L-glutamine amido-ligase (FGAMSYN-RXN), EC 6.3.5.3
   H2O + ATP + N2-formyl-N1-(5-phospho-beta-D-ribosyl)glycinamide + L-glutamine -> H+ + 2-(formamido)-N1-(5-phospho-beta-D-ribosyl)acetamidine + ADP + phosphate + L-glutamate  (cytosol)
   Genes: G_PHVUL.009G004700 [PHVUL.009G004700] or G_PHVUL.001G234500 [PHVUL.001G234500]

2. 2-(Formamido)-N1-(5-phosphoribosyl)acetamidine cyclo-ligase (AIRS-RXN), EC 6.3.3.1
   2-(formamido)-N1-(5-phospho-beta-D-ribosyl)acetamidine + ATP -> H+ + 5-amino-1-(5-phospho-beta-D-ribosyl)imidazole + ADP + phosphate  (cytosol)
   Genes: G_PHVUL.002G273500 [PHVUL.002G273500]

3. ATP:AMP phosphotransferase (ADENYL-KIN-RXN), EC 2.7.4.3
   ATP + AMP <-> 2 ADP  (cytosol)
   Genes: G_PHVUL.003G209400 [PHVUL.003G209400] or G_PHVUL.009G208900 [PHVUL.009G208900] or G_PHVUL.011G003000 [PHVUL.011G003000] or G_PHVUL.004G086200 [PHVUL.004G086200] or G_PHVUL.007G162600 [PHVUL.007G162600] or G_PHVUL.001G095650 [PHVUL.001G095650] or G_PHVUL.001G173800 [PHVUL.001G173800]

4. ATP:nucleoside-diphosphate phosphatransferase (DADPKIN-RXN), EC 2.7.4.6
   ATP + dADP -> ADP + dATP  (cytosol)
   Genes: G_PHVUL.002G297900 [PHVUL.002G297900] or G_PHVUL.003G208500 [PHVUL.003G208500] or G_PHVUL.010G128100 [PHVUL.010G128100] or G_PHVUL.010G045400 [PHVUL.010G045400]

5. 1-(5-Phosphoribosyl)-5-amino-4-carboxyimidazole:L-aspartate ligase (SAICARSYN-RXN), EC 6.3.2.6
   ATP + L-aspartate + 5-amino-1-(5-phospho-D-ribosyl)imidazole-4-carboxylate -> H+ + ADP + phosphate + 5'-phosphoribosyl-4-(N-succinocarboxamide)-5-aminoimidazole  (cytosol)
   Genes: G_PHVUL.008G178500 [PHVUL.008G178500]

6. 1-(5'-Phosphoribosyl)-5-amino-4-(N-succinocarboxamide)-imidazole (AICARSYN-RXN), EC 4.3.2.2
   5'-phosphoribosyl-4-(N-succinocarboxamide)-5-aminoimidazole -> 5-amino-1-(5-phospho-D-ribosyl)imidazole-4-carboxamide + fumarate  (cytosol)
   Genes: G_PHVUL.008G226900 [PHVUL.008G226900]

7. 10-Formyltetrahydrofolate:5'-phosphoribosyl-5-amino-4- (AICARTRANSFORM-RXN), EC 2.1.2.3
   an N10-formyltetrahydrofolate + 5-amino-1-(5-phospho-D-ribosyl)imidazole-4-carboxamide -> a tetrahydrofolate + 5-formamido-1-(5-phospho-D-ribosyl)-imidazole-4-carboxamide  (cytosol)
   Genes: G_PHVUL.005G018700 [PHVUL.005G018700]

8. IMP 1,2-hydrolase (decyclizing) (IMPCYCLOHYDROLASE-RXN), EC 3.5.4.10
   5-formamido-1-(5-phospho-D-ribosyl)-imidazole-4-carboxamide -> H2O + IMP  (cytosol)
   Genes: G_PHVUL.005G018700 [PHVUL.005G018700]

9. IMP:NAD+ oxidoreductase (IMP-DEHYDROG-RXN), EC 1.1.1.205
   H2O + NAD+ + IMP <-> H+ + NADH + XMP  (cytosol)
   Genes: G_PHVUL.005G048700 [PHVUL.005G048700]

10. Xanthosine-5'-phosphate:L-glutamine amido-ligase (AMP-forming) (GMP-SYN-GLUT-RXN), EC 6.3.5.2
   H2O + ATP + L-glutamine + XMP -> 2 H+ + L-glutamate + AMP + diphosphate + GMP  (cytosol)
   Genes: G_PHVUL.002G290100 [PHVUL.002G290100]

11. ATP:(d)GMP phosphotransferase (GUANYL-KIN-RXN), EC 2.7.4.8
   ATP + GMP <-> ADP + GDP  (cytosol)
   Genes: G_PHVUL.007G253800 [PHVUL.007G253800] or G_PHVUL.001G135600 [PHVUL.001G135600] or G_PHVUL.006G155400 [PHVUL.006G155400]

12. IMP:L-aspartate ligase (GDP-forming) (ADENYLOSUCCINATE-SYNTHASE-RXN), EC 6.3.4.4
   GTP + L-aspartate + IMP -> 2 H+ + phosphate + GDP + adenylo-succinate  (cytosol)
   Genes: G_PHVUL.001G136400 [PHVUL.001G136400]

13. N6-(1,2-Dicarboxyethyl)AMP AMP-lyase (AMPSYN-RXN), EC 4.3.2.2
   adenylo-succinate -> AMP + fumarate  (cytosol)
   Genes: G_PHVUL.008G226900 [PHVUL.008G226900]

14. GDPREDUCT-RXN, EC 1.17.4.1
   GDP + a reduced thioredoxin -> H2O + dGDP + an oxidized thioredoxin  (cytosol)

15. 5-Phosphoribosylamine:pyrophosphate phosphoribosyltransferase (PRPPAMIDOTRANS-RXN), EC 2.4.2.14
   H2O + L-glutamine + 5-phospho-alpha-D-ribose 1-diphosphate -> L-glutamate + diphosphate + 5-phospho-beta-D-ribosylamine  (cytosol)
   Genes: G_PHVUL.009G002200 [PHVUL.009G002200] or G_PHVUL.011G103800 [PHVUL.011G103800] or G_PHVUL.011G170200 [PHVUL.011G170200]

16. 5-Phospho-D-ribosylamine:glycine ligase (ADP-forming) (GLYRIBONUCSYN-RXN), EC 6.3.4.13
   ATP + glycine + 5-phospho-beta-D-ribosylamine -> H+ + ADP + phosphate + N1-(5-phospho-beta-D-ribosyl)glycinamide  (cytosol)
   Genes: G_PHVUL.007G182100 [PHVUL.007G182100]

17. ATP:nucleoside-diphosphate phosphatransferase (GDPKIN-RXN), EC 2.7.4.6
   ATP + GDP -> ADP + GTP  (cytosol)